SRR9222076.asm1 (Gibbons-Lab/2021_microbiome_course_data): Amino acids and related molecules
Organism: an organism or community that the file does not name
20 reactions and 10 genes.
The model file names no subsystems; reactions are grouped by the subsystem or pathway that their identifiers have in BiGG, VMH, KEGG or MetaCyc, so a group may be only a fragment of its pathway.

- Acetyl-CoA + H2O + 2,3,4,5-Tetrahydrodipicolinate <=> N Acetyl L 2 amino 6 oxopimelate + CoA in the cytosol. Tetrahydrodipicolinate acetyltransferase (EC 2.3.1.-, 2.3.1.89), encoded by k141_128_24.
- N Acetyl L 2 amino 6 oxopimelate + L-Glutamate => N6 Acetyl LL 2 6 diaminopimelate + 2-Oxoglutarate in the cytosol. Acetyl L L diaminopimelate aminotransferase, encoded by k141_81_246.
- N6 Acetyl LL 2 6 diaminopimelate + H2O <=> LL-2,6-Diaminoheptanedioate + Acetate in the cytosol. N6 acetyl LL 2 6 diaminoheptanedioate amidohydrolase, encoded by k141_153_7.
- L-Glutamate + 3-(Imidazol-4-yl)-2-oxopropyl phosphate <=> 2-Oxoglutarate + L-Histidinol phosphate in the cytosol. Histidinol phosphate transaminase (EC 2.6.1.9), no gene assigned.
- L-Arginine + H2O => L Ornithine + Urea in the cytosol. Arginase (EC 3.5.3.1), no gene assigned.
- N2-Acetyl-L-ornithine + L-Glutamate <=> N-Acetyl-L-glutamate + L Ornithine in the cytosol. Ornithine transacetylase (EC 2.3.1.35), no gene assigned.
- Reduced glutathione + H2O <=> Cys Gly + L-Glutamate in the extracellular space. Gamma glutamyltransferase (EC 3.4.19.13), encoded by k141_73_15.
- H2O + S 3 Hydroxyisobutyryl CoA C25H38N7O18P3S => 3-Hydroxy-2-methylpropanoate + CoA + 2 H+ in the cytosol. 3 hydroxyisobutyryl CoA hydrolase (EC 3.1.2.4), no gene assigned.
- 3-Hydroxy-2-methylpropanoate + NAD+ => 2-Methyl-3-oxopropanoate + H+ + NADH in the cytosol. 3 hydroxyisobutyrate dehydrogenase, encoded by k141_122_39.
- L-Glutamine + 5-[(5-phospho-1-deoxyribulos-1-ylamino)methylideneamino]-1-(5-phosphoribosyl)imidazole-4-carboxamide => 5-Amino-1-(5-Phospho-D-ribosyl)imidazole-4-carboxamide + D-erythro-1-(Imidazol-4-yl)glycerol 3-phosphate + L-Glutamate + H+ in the cytosol. Imidazole glycerol 3 phosphate synthase (EC 2.4.2.-, 4.1.3.-), no gene assigned.
- D-erythro-1-(Imidazol-4-yl)glycerol 3-phosphate => H2O + 3-(Imidazol-4-yl)-2-oxopropyl phosphate in the cytosol. Imidazoleglycerol phosphate dehydratase (EC 4.2.1.19), no gene assigned.
- 4-Imidazolone-5-propanoate + H2O => N-Formimidoyl-L-glutamate in the cytosol. Imidazolonepropionase (EC 3.5.2.7), encoded by k141_103_117 or k141_135_88.
- N-Formimidoyl-L-glutamate + H2O => Formamide + L-Glutamate in the cytosol. Formimidoylglutamase (EC 3.5.3.8), no gene assigned.
- H2O + S-Ribosyl-L-homocysteine => L-Homocysteine + D-Ribose in the cytosol. 5 deoxyribos 5 ylhomocysteinase (EC 4.4.1.21), no gene assigned.
- L-Cysteate + H+ => CO2 + Taurine in the cytosol. Sulfinoalanine decarboxylase (EC 4.1.1.15, 4.1.1.29), no gene assigned.
- 2-keto-4-methylthiobutyrate + L-Aspartate => L-Methionine + Oxaloacetate in the cytosol. 2 keto 4 methylthiobutyrate transamination, encoded by k141_81_66.
- Hydrogen peroxide + L-Methionine => H2O + L methionine R oxide in the cytosol. L methionine R oxide  H2O2, encoded by k141_165_10.
- L methionine R oxide + Reduced thioredoxin => H2O + L-Methionine + Oxidized thioredoxin in the cytosol. L methionine R oxide reductase  trdrd, encoded by k141_165_10.
- Hydrogen peroxide + L-Methionine => H2O + L Methionine S oxide in the cytosol. L methionine S oxide reductase  H2O2, encoded by k141_160_10.
- L Methionine S oxide + Reduced thioredoxin => H2O + L-Methionine + Oxidized thioredoxin in the cytosol. L methionine S oxide reductase  trdrd (EC 1.8.4.13, 1.8.4.14), encoded by k141_160_10 or k141_165_10.

Genes: k141_153_7, k141_128_24, k141_81_246, k141_73_15, k141_122_39, k141_103_117, k141_135_88, k141_165_10, k141_160_10, k141_81_66